Organism: Rattus norvegicus
Category: Metabolic
Propagated by homology from PW021826

Summary
A triglyceride (TG, triacylglycerol, TAG, or triacylglyceride) is an ester derived from glycerol and three fatty acids. Triglycerides are the main constituents of body fat in humans and other animals, as well as vegetable fat. They are also present in the blood to enable the bidirectional transference of adipose fat and blood glucose from the liver, and are a major component of human skin oils (Wikipedia). De novo biosynthesis of triglycerides is also known as the phosphatidic acid pathway, and it is mainly associated with the liver and adipose tissue. All membrane-localized enzymes are coloured dark green in the image. First, dihydroxyacetone phosphate (or glycerone phosphate) from glycolysis is used by the cytosolic enzyme glycerol-3-phosphate dehydrogenase [NAD(+)] to synthesize sn-glycerol 3-phosphate. Second, the mitochondrial outer membrane enzyme glycerol-3-phosphate acyltransferase esterifies an acyl-group to the sn-1 position of sn-glycerol 3-phosphate to form 1-acyl-sn-glycerol 3-phosphate (lysophosphatidic acid or LPA). The next three steps are localized to the endoplasmic reticulum membrane. The enzyme 1-acyl-sn-glycerol-3-phosphate acyltransferase converts LPA into phosphatidic acid (1,2-diacyl-sn-glycerol 3-phosphate) by esterifying an acyl-group to the sn-2 position of the glycerol backbone. Next, magnesium-dependent phosphatidate phosphatase catalyzes the conversion of phosphatidic acid into diacylglycerol. Last, the enzyme diacylglycerol O-acyltransferase synthesizes triacylglycerol from diacylglycerol and a fatty acyl-CoA.

Proteins
Glycerol-3-phosphate dehydrogenase [NAD(+)] (Gpd1l, D3ZAP9); Glycerol-3-phosphate acyltransferase 2, mitochondrial (Gpat2, D3ZI76); 1-acylglycerol-3-phosphate O-acyltransferase 1; Lipin 2; Diacylglycerol O-acyltransferase 1 (Dgat1, Q9ERM3)

Metabolites
Adrenoyl-CoA; Coenzyme A; DG(14:1(9Z)/18:2(9Z,12Z)/0:0); Dihydroxyacetone phosphate; Glycerol 3-phosphate; Hydrogen Ion; LPA(14:1(9Z)/0:0); Linoleoyl-CoA; Myristoleoyl-CoA; NAD; NADH; PA(14:1(9Z)/18:2(9Z,12Z)); Phosphate; TG(14:1(9Z)/18:2(9Z,12Z)/22:4(7Z,10Z,13Z,16Z)); Water

Reactions and transport
1. NADH + Dihydroxyacetone phosphate + Hydrogen Ion => NAD + Glycerol 3-phosphate; catalysed by Glycerol-3-phosphate dehydrogenase [NAD(+)], cytoplasmic (Gpd1l)
2. Myristoleoyl-CoA + Glycerol 3-phosphate => Coenzyme A + LPA(14:1(9Z)/0:0); catalysed by Glycerol-3-phosphate acyltransferase 2, mitochondrial (Gpat2)
3. Transport: LPA(14:1(9Z)/0:0) [Mitochondrial Outer Membrane] => LPA(14:1(9Z)/0:0) [Endoplasmic Reticulum Membrane]
4. Linoleoyl-CoA + LPA(14:1(9Z)/0:0) => Coenzyme A + PA(14:1(9Z)/18:2(9Z,12Z)); catalysed by 1-acylglycerol-3-phosphate O-acyltransferase 1
5. Water + PA(14:1(9Z)/18:2(9Z,12Z)) => DG(14:1(9Z)/18:2(9Z,12Z)/0:0) + Phosphate; catalysed by Lipin 2
6. DG(14:1(9Z)/18:2(9Z,12Z)/0:0) + Adrenoyl-CoA => Coenzyme A + TG(14:1(9Z)/18:2(9Z,12Z)/22:4(7Z,10Z,13Z,16Z)); catalysed by Diacylglycerol O-acyltransferase (Dgat1)

Linked pathways
Glycolysis via Dihydroxyacetone phosphate

Pathway: De Novo Triacylglycerol Biosynthesis TG(14:1(9Z)/18:2(9Z,12Z)/22:4(7Z,10Z,13Z,16Z)) (SMP0088540, PW089559)